De Novo Triacylglycerol Biosynthesis TG(i-21:0/10:0/20:0) (SMP0040717, PW041621)

Organism: Homo sapiens
Category: Metabolic

Reactions and transport:
1. NADH + Dihydroxyacetone phosphate + Hydrogen Ion => NAD + Glycerol 3-phosphate; catalysed by Glycerol-3-phosphate dehydrogenase [NAD(+)], cytoplasmic (GPD1)
2. Isoheneicosanoyl-CoA + Glycerol 3-phosphate => Coenzyme A + LPA(i-21:0/0:0); catalysed by Glycerol-3-phosphate acyltransferase 1, mitochondrial (GPAM)
3. LPA(i-21:0/0:0) + Decanoyl-CoA => Coenzyme A + PA(i-21:0/10:0); catalysed by 1-acyl-sn-glycerol-3-phosphate acyltransferase alpha (AGPAT1)
4. PA(i-21:0/10:0) + Water => DG(i-21:0/10:0/0:0) + Phosphate; catalysed by Phosphatidate phosphatase LPIN1 (LPIN1)
5. Eicosanoyl-CoA + DG(i-21:0/10:0/0:0) => Coenzyme A + TG(i-21:0/10:0/20:0); catalysed by Diacylglycerol O-acyltransferase 1 (DGAT1)

Linked pathways:
Glycolysis via Dihydroxyacetone phosphate

Proteins:
Glycerol-3-phosphate acyltransferase 1, mitochondrial (GPAM, Q9HCL2); Glycerol-3-phosphate dehydrogenase [NAD(+)], cytoplasmic (GPD1, P21695); 1-acyl-sn-glycerol-3-phosphate acyltransferase alpha (AGPAT1, Q99943); Diacylglycerol O-acyltransferase 1 (DGAT1, O75907); Phosphatidate phosphatase LPIN1 (LPIN1, Q14693)

Metabolites:
Coenzyme A; DG(i-21:0/10:0/0:0); Decanoyl-CoA; Dihydroxyacetone phosphate; Eicosanoyl-CoA; Glycerol 3-phosphate; Hydrogen Ion; Isoheneicosanoyl-CoA; LPA(i-21:0/0:0); NAD; NADH; PA(i-21:0/10:0); Phosphate; TG(i-21:0/10:0/20:0); Water

Description:
A triglyceride (TG, triacylglycerol, TAG, or triacylglyceride) is an ester derived from glycerol and three fatty acids. Triglycerides are the main constituents of body fat in humans and other animals, as well as vegetable fat. They are also present in the blood to enable the bidirectional transference of adipose fat and blood glucose from the liver, and are a major component of human skin oils. (Wikipedia) De novo biosynthesis of triglycerides is also known as the phosphatidic acid pathway, and it is mainly associated with the liver and adipose tissue. All membrane-localized enzymes are coloured dark green in the image. First, dihydroxyacetone phosphate (or glycerone phosphate) from glycolysis is used by the cytosolic enzyme glycerol-3-phosphate dehydrogenase [NAD(+)] to synthesize sn-glycerol 3-phosphate. Second, the mitochondrial outer membrane enzyme glycerol-3-phosphate acyltransferase esterifies an acyl-group to the sn-1 position of sn-glycerol 3-phosphate to form 1-acyl-sn-glycerol 3-phosphate (lysophosphatidic acid or LPA). The next three steps are localized to the endoplasmic reticulum membrane. The enzyme 1-acyl-sn-glycerol-3-phosphate acyltransferase converts LPA into phosphatidic acid (1,2-diacyl-sn-glycerol 3-phosphate) by esterifying an acyl-group to the sn-2 position of the glycerol backbone. Next, magnesium-dependent phosphatidate phosphatase catalyzes the conversion of phosphatidic acid into diacylglycerol. Last, the enzyme diacylglycerol O-acyltransferase synthesizes triacylglycerol from diacylglycerol and a fatty acyl-CoA.

References:
PMID 18238778, PMID 21873652, PMID 16214399, PMID 8944226, PMID 24549054, PMID 7772607, PMID 14702039, PMID 17974005